One subsystem of AGORA2 Parabacteroides johnsonii DSM 18315, a genome-scale metabolic model of Parabacteroides johnsonii DSM 18315, version 2.01: 839 reactions (part 4 of 4).
Reactions are grouped by the subsystem they have in other AGORA2 strains.

633. Glucuronate transport in via proton symport pitavastatin-glucuronide, periplasmatic
   H+ [periplasm] + pitavastatin-glucuronide [periplasm] -> H+ [cytoplasm] + pitavastatin-glucuronide [cytoplasm]

634. beta-glucuronidase reaction product export pitavastatin, periplasmatic
   pitavastatin [cytoplasm] -> pitavastatin [periplasm]

635. pitavastatin diffusion extracellular to periplasm
   pitavastatin [extracellular] <-> pitavastatin [periplasm]

636. pravastatin glucuronide diffusion extracellular to periplasm
   pravastatin glucuronide [extracellular] <-> pravastatin glucuronide [periplasm]

637. Glucuronate transport in via proton symport pravastatin glucuronide, periplasmatic
   H+ [periplasm] + pravastatin glucuronide [periplasm] -> H+ [cytoplasm] + pravastatin glucuronide [cytoplasm]

638. beta-glucuronidase reaction product export pravastatin, periplasmatic
   pravastatin [cytoplasm] -> pravastatin [periplasm]

639. pravastatin diffusion extracellular to periplasm
   pravastatin [extracellular] <-> pravastatin [periplasm]

640. Pyridoxamine diffusion extracellular to periplasm
   Pyridoxamine [extracellular] <-> Pyridoxamine [periplasm]

641. Transport of Pyridoxamine via Diffusion, periplasmatic
   Pyridoxamine [periplasm] <-> Pyridoxamine [cytoplasm]

642. Pyridoxine diffusion extracellular to periplasm
   Pyridoxine [extracellular] <-> Pyridoxine [periplasm]

643. Transport of Pyridoxine via Diffusion, periplasmatic
   Pyridoxine [periplasm] <-> Pyridoxine [cytoplasm]

644. Pyridoxal diffusion extracellular to periplasm
   Pyridoxal [extracellular] <-> Pyridoxal [periplasm]

645. Transport of Pyridoxal , periplasmatic
   Pyridoxal [periplasm] <-> Pyridoxal [cytoplasm]

646. Lactam N-Glucuronide Of R406 diffusion extracellular to periplasm
   Lactam N-Glucuronide Of R406 [extracellular] <-> Lactam N-Glucuronide Of R406 [periplasm]

647. Glucuronate transport in via proton symport Lactam N-Glucuronide Of R406, periplasmatic
   H+ [periplasm] + Lactam N-Glucuronide Of R406 [periplasm] -> H+ [cytoplasm] + Lactam N-Glucuronide Of R406 [cytoplasm]

648. beta-glucuronidase reaction product export R406, periplasmatic
   R406 [cytoplasm] -> R406 [periplasm]

649. R406 diffusion extracellular to periplasm
   R406 [extracellular] <-> R406 [periplasm]

650. Glucuronide R529 diffusion extracellular to periplasm
   Glucuronide R529 [extracellular] <-> Glucuronide R529 [periplasm]

651. Glucuronate transport in via proton symport Glucuronide R529, periplasmatic
   H+ [periplasm] + Glucuronide R529 [periplasm] -> H+ [cytoplasm] + Glucuronide R529 [cytoplasm]

652. beta-glucuronidase reaction product export R529, periplasmatic
   R529 [cytoplasm] -> R529 [periplasm]

653. R529 diffusion extracellular to periplasm
   R529 [extracellular] <-> R529 [periplasm]

654. R788 (Fostamatinib) diffusion extracellular to periplasm
   R788 (Fostamatinib) [extracellular] <-> R788 (Fostamatinib) [periplasm]

655. Raffinose diffusion extracellular to periplasm
   Raffinose [extracellular] <-> Raffinose [periplasm]

656. raffinose transport via ABC system (import), periplasmatic
   ATP [cytoplasm] + H2O [cytoplasm] + Raffinose [periplasm] -> ADP [cytoplasm] + H+ [cytoplasm] + phosphate [cytoplasm] + Raffinose [cytoplasm]

657. regorafenib-N-β-glucuronide diffusion extracellular to periplasm
   regorafenib-N-β-glucuronide [extracellular] <-> regorafenib-N-β-glucuronide [periplasm]

658. beta-glucuronidase reaction product export regorafenib, periplasmatic
   Regorafenib [cytoplasm] -> Regorafenib [periplasm]

659. Regorafenib diffusion extracellular to periplasm
   Regorafenib [extracellular] <-> Regorafenib [periplasm]

660. Repaglinide Acyl-Beta-D-Glucuronide diffusion extracellular to periplasm
   Repaglinide Acyl-Beta-D-Glucuronide [extracellular] <-> Repaglinide Acyl-Beta-D-Glucuronide [periplasm]

661. Glucuronate transport in via proton symport Repaglinide Acyl-Beta-D-Glucuronide, periplasmatic
   H+ [periplasm] + Repaglinide Acyl-Beta-D-Glucuronide [periplasm] -> H+ [cytoplasm] + Repaglinide Acyl-Beta-D-Glucuronide [cytoplasm]

662. beta-glucuronidase reaction product export Repaglinide, periplasmatic
   Repaglinide [cytoplasm] -> Repaglinide [periplasm]

663. Repaglinide diffusion extracellular to periplasm
   Repaglinide [extracellular] <-> Repaglinide [periplasm]

664. D-ribose diffusion extracellular to periplasm
   D-ribose [extracellular] <-> D-ribose [periplasm]

665. D-ribose transport via ABC system, periplasmatic, EC 3.6.3.17
   ATP [cytoplasm] + H2O [cytoplasm] + D-ribose [periplasm] -> ADP [cytoplasm] + H+ [cytoplasm] + phosphate [cytoplasm] + D-ribose [cytoplasm]

666. L-Rhamnose diffusion extracellular to periplasm
   L-Rhamnose [extracellular] <-> L-Rhamnose [periplasm]

667. L-rhamnose transport via proton symport, periplasmatic
   H+ [periplasm] + L-Rhamnose [periplasm] <-> H+ [cytoplasm] + L-Rhamnose [cytoplasm]

668. SKF 104557 Carbamyl Glucuronide diffusion extracellular to periplasm
   SKF 104557 Carbamyl Glucuronide [extracellular] <-> SKF 104557 Carbamyl Glucuronide [periplasm]

669. Glucuronate transport in via proton symport SKF 104557 Carbamyl Glucuronide, periplasmatic
   H+ [periplasm] + SKF 104557 Carbamyl Glucuronide [periplasm] -> H+ [cytoplasm] + SKF 104557 Carbamyl Glucuronide [cytoplasm]

670. beta-glucuronidase reaction product export SKF 104557  (N-Despropyl Ropinirole), periplasmatic
   SKF 104557 (N-Despropyl Ropinirole) [cytoplasm] -> SKF 104557 (N-Despropyl Ropinirole) [periplasm]

671. SKF 104557  (N-Despropyl Ropinirole) diffusion extracellular to periplasm
   SKF 104557 (N-Despropyl Ropinirole) [extracellular] <-> SKF 104557 (N-Despropyl Ropinirole) [periplasm]

672. SKF 96990 Glucuronide diffusion extracellular to periplasm
   SKF 96990 Glucuronide [extracellular] <-> SKF 96990 Glucuronide [periplasm]

673. Glucuronate transport in via proton symport SKF 96990 Glucuronide, periplasmatic
   H+ [periplasm] + SKF 96990 Glucuronide [periplasm] -> H+ [cytoplasm] + SKF 96990 Glucuronide [cytoplasm]

674. beta-glucuronidase reaction product export SKF 96990, periplasmatic
   SKF 96990 [cytoplasm] -> SKF 96990 [periplasm]

675. SKF 96990 diffusion extracellular to periplasm
   SKF 96990 [extracellular] <-> SKF 96990 [periplasm]

676. SKF 89124 Glucuronide diffusion extracellular to periplasm
   SKF 89124 Glucuronide [extracellular] <-> SKF 89124 Glucuronide [periplasm]

677. Glucuronate transport in via proton symport SKF 89124 Glucuronide, periplasmatic
   H+ [periplasm] + SKF 89124 Glucuronide [periplasm] -> H+ [cytoplasm] + SKF 89124 Glucuronide [cytoplasm]

678. beta-glucuronidase reaction product export Hydroxy Ropinirole, periplasmatic
   Hydroxy Ropinirole [cytoplasm] -> Hydroxy Ropinirole [periplasm]

679. Hydroxy Ropinirole diffusion extracellular to periplasm
   Hydroxy Ropinirole [extracellular] <-> Hydroxy Ropinirole [periplasm]

680. rosuvastatin-glucuronide diffusion extracellular to periplasm
   rosuvastatin-glucuronide [extracellular] <-> rosuvastatin-glucuronide [periplasm]

681. Glucuronate transport in via proton symport rosuvastatin-glucuronide, periplasmatic
   H+ [periplasm] + rosuvastatin-glucuronide [periplasm] -> H+ [cytoplasm] + rosuvastatin-glucuronide [cytoplasm]

682. beta-glucuronidase reaction product export rosuvastatin, periplasmatic
   rosuvastatin [cytoplasm] -> rosuvastatin [periplasm]

683. rosuvastatin diffusion extracellular to periplasm
   rosuvastatin [extracellular] <-> rosuvastatin [periplasm]

684. beta-glucuronidase reaction product export Sb-611855 (Intermediate Of M3), periplasmatic
   Sb-611855 (Intermediate Of M3) [cytoplasm] -> Sb-611855 (Intermediate Of M3) [periplasm]

685. Sb-611855 (Intermediate Of M3) diffusion extracellular to periplasm
   Sb-611855 (Intermediate Of M3) [extracellular] <-> Sb-611855 (Intermediate Of M3) [periplasm]

686. beta-glucuronidase reaction product export Sb_Y (Intermediate Of M4), periplasmatic
   Sb_Y (Intermediate Of M4) [cytoplasm] -> Sb_Y (Intermediate Of M4) [periplasm]

687. Sb_Y (Intermediate Of M4) diffusion extracellular to periplasm
   Sb_Y (Intermediate Of M4) [extracellular] <-> Sb_Y (Intermediate Of M4) [periplasm]

688. SCH 488128 diffusion extracellular to periplasm
   SCH 488128 [extracellular] <-> SCH 488128 [periplasm]

689. Glucuronate transport in via proton symport SCH 488128, periplasmatic
   H+ [periplasm] + SCH 488128 [periplasm] -> H+ [cytoplasm] + SCH 488128 [cytoplasm]

690. SCH 57871 Glucuronide diffusion extracellular to periplasm
   SCH 57871 Glucuronide [extracellular] <-> SCH 57871 Glucuronide [periplasm]

691. Glucuronate transport in via proton symport SCH 57871 Glucuronide, periplasmatic
   H+ [periplasm] + SCH 57871 Glucuronide [periplasm] -> H+ [cytoplasm] + SCH 57871 Glucuronide [cytoplasm]

692. beta-glucuronidase reaction product export SCH 57871, periplasmatic
   SCH 57871 [cytoplasm] -> SCH 57871 [periplasm]

693. SCH 57871 diffusion extracellular to periplasm
   SCH 57871 [extracellular] <-> SCH 57871 [periplasm]

694. Nw 1689 Acyl Glucuronide diffusion extracellular to periplasm
   Nw 1689 Acyl Glucuronide [extracellular] <-> Nw 1689 Acyl Glucuronide [periplasm]

695. Glucuronate transport in via proton symport Nw 1689 Acyl Glucuronide, periplasmatic
   H+ [periplasm] + Nw 1689 Acyl Glucuronide [periplasm] -> H+ [cytoplasm] + Nw 1689 Acyl Glucuronide [cytoplasm]

696. beta-glucuronidase reaction product export Nw 1689 (N-Dealkylated Safinamide), periplasmatic
   Nw 1689 (N-Dealkylated Safinamide) [cytoplasm] -> Nw 1689 (N-Dealkylated Safinamide) [periplasm]

697. Nw 1689 (N-Dealkylated Safinamide) diffusion extracellular to periplasm
   Nw 1689 (N-Dealkylated Safinamide) [extracellular] <-> Nw 1689 (N-Dealkylated Safinamide) [periplasm]

698. Sulfathiazole Glucuronide diffusion extracellular to periplasm
   Sulfathiazole Glucuronide [extracellular] <-> Sulfathiazole Glucuronide [periplasm]

699. Glucuronate transport in via proton symport Sulfathiazole Glucuronide, periplasmatic
   H+ [periplasm] + Sulfathiazole Glucuronide [periplasm] -> H+ [cytoplasm] + Sulfathiazole Glucuronide [cytoplasm]

700. beta-glucuronidase reaction product export Sulfathiazole, periplasmatic
   Sulfathiazole [cytoplasm] -> Sulfathiazole [periplasm]

701. Sulfathiazole diffusion extracellular to periplasm
   Sulfathiazole [extracellular] <-> Sulfathiazole [periplasm]

702. Siroheme diffusion extracellular to periplasm
   Siroheme [extracellular] <-> Siroheme [periplasm]

703. Siroheme transport via ABC system, periplasmatic
   ATP [cytoplasm] + H2O [cytoplasm] + Siroheme [periplasm] -> ADP [cytoplasm] + H+ [cytoplasm] + phosphate [cytoplasm] + Siroheme [cytoplasm]

704. simvastatin-acyl-glucuronide diffusion extracellular to periplasm
   simvastatin-acyl-glucuronide [extracellular] <-> simvastatin-acyl-glucuronide [periplasm]

705. Glucuronate transport in via proton symport simvastatin-acyl-glucuronide, periplasmatic
   H+ [periplasm] + simvastatin-acyl-glucuronide [periplasm] -> H+ [cytoplasm] + simvastatin-acyl-glucuronide [cytoplasm]

706. 2-Sulfamoylacetylphenol Glucuronide diffusion extracellular to periplasm
   2-Sulfamoylacetylphenol Glucuronide [extracellular] <-> 2-Sulfamoylacetylphenol Glucuronide [periplasm]

707. Glucuronate transport in via proton symport 2-Sulfamoylacetylphenol Glucuronide, periplasmatic
   H+ [periplasm] + 2-Sulfamoylacetylphenol Glucuronide [periplasm] -> H+ [cytoplasm] + 2-Sulfamoylacetylphenol Glucuronide [cytoplasm]

708. beta-glucuronidase reaction product export 2-Sulfamoylacetylphenol, periplasmatic
   2-Sulfamoylacetylphenol [cytoplasm] -> 2-Sulfamoylacetylphenol [periplasm]

709. 2-Sulfamoylacetylphenol diffusion extracellular to periplasm
   2-Sulfamoylacetylphenol [extracellular] <-> 2-Sulfamoylacetylphenol [periplasm]

710. beta-glucuronidase reaction product export simvastatin dihydroxy acid form, periplasmatic
   simvastatin dihydroxy acid form [cytoplasm] -> simvastatin dihydroxy acid form [periplasm]

711. simvastatin dihydroxy acid form diffusion extracellular to periplasm
   simvastatin dihydroxy acid form [extracellular] <-> simvastatin dihydroxy acid form [periplasm]

712. SN38 glucuronide diffusion extracellular to periplasm
   SN38 glucuronide [extracellular] <-> SN38 glucuronide [periplasm]

713. Glucuronate transport in via proton symport SN38 glucuronide, periplasmatic
   H+ [periplasm] + SN38 glucuronide [periplasm] -> H+ [cytoplasm] + SN38 glucuronide [cytoplasm]

714. beta-glucuronidase reaction product export SN-38 (active metabolite of irinotecan), periplasmatic
   SN-38 [cytoplasm] -> SN-38 [periplasm]

715. SN-38 diffusion extracellular to periplasm
   SN-38 [extracellular] <-> SN-38 [periplasm]

716. sulfate diffusion extracellular to periplasm
   sulfate [extracellular] <-> sulfate [periplasm]

717. sulfate transport in via proton symport, periplasmatic
   H+ [periplasm] + sulfate [periplasm] <-> H+ [cytoplasm] + sulfate [cytoplasm]

718. Spermidine diffusion extracellular to periplasm
   Spermidine [extracellular] <-> Spermidine [periplasm]

719. spermidine transport via ABC system, periplasmatic, EC 3.6.3.31
   ATP [cytoplasm] + H2O [cytoplasm] + Spermidine [periplasm] -> ADP [cytoplasm] + H+ [cytoplasm] + phosphate [cytoplasm] + Spermidine [cytoplasm]

720. Sulfinpyrazone Glucuronide diffusion extracellular to periplasm
   Sulfinpyrazone Glucuronide [extracellular] <-> Sulfinpyrazone Glucuronide [periplasm]

721. Glucuronate transport in via proton symport Sulfinpyrazone Glucuronide, periplasmatic
   H+ [periplasm] + Sulfinpyrazone Glucuronide [periplasm] -> H+ [cytoplasm] + Sulfinpyrazone Glucuronide [cytoplasm]

722. Sulfinpyrazone Sulfone Glucuronide diffusion extracellular to periplasm
   Sulfinpyrazone Sulfone Glucuronide [extracellular] <-> Sulfinpyrazone Sulfone Glucuronide [periplasm]

723. Glucuronate transport in via proton symport Sulfinpyrazone Sulfone Glucuronide, periplasmatic
   H+ [periplasm] + Sulfinpyrazone Sulfone Glucuronide [periplasm] -> H+ [cytoplasm] + Sulfinpyrazone Sulfone Glucuronide [cytoplasm]

724. beta-glucuronidase reaction product export Sulfinpyrazone Sulfone, periplasmatic
   Sulfinpyrazone Sulfone [cytoplasm] -> Sulfinpyrazone Sulfone [periplasm]

725. Sulfinpyrazone Sulfone diffusion extracellular to periplasm
   Sulfinpyrazone Sulfone [extracellular] <-> Sulfinpyrazone Sulfone [periplasm]

726. beta-glucuronidase reaction product export Sulfinpyrazone, periplasmatic
   Sulfinpyrazone [cytoplasm] -> Sulfinpyrazone [periplasm]

727. Sulfinpyrazone diffusion extracellular to periplasm
   Sulfinpyrazone [extracellular] <-> Sulfinpyrazone [periplasm]

728. Sorivudine diffusion extracellular to periplasm
   Sorivudine [extracellular] <-> Sorivudine [periplasm]

729. Sorivudine transport in via proton symport, periplasmatic
   H+ [periplasm] + Sorivudine [periplasm] -> H+ [cytoplasm] + Sorivudine [cytoplasm]

730. Sitagliptin M3 (Ether Glucuronide Conjugate Of A Hydroxylated Derivative) diffusion extracellular to periplasm
   Sitagliptin M3 (Ether Glucuronide Conjugate Of A Hydroxylated Derivative) [extracellular] <-> Sitagliptin M3 (Ether Glucuronide Conjugate Of A Hydroxylated Derivative) [periplasm]

731. Glucuronate transport in via proton symport Sitagliptin M3 (Ether Glucuronide Conjugate Of A Hydroxylated Derivative), periplasm... <Preview truncated at 128 characters>
   H+ [periplasm] + Sitagliptin M3 (Ether Glucuronide Conjugate Of A Hydroxylated Derivative) [periplasm] -> H+ [cytoplasm] + Sitagliptin M3 (Ether Glucuronide Conjugate Of A Hydroxylated Derivative) [cytoplasm]

732. Sitagliptin M4 (N-Carbomyl Glucuronide Conjugate) diffusion extracellular to periplasm
   Sitagliptin M4 (N-Carbomyl Glucuronide Conjugate) [extracellular] <-> Sitagliptin M4 (N-Carbomyl Glucuronide Conjugate) [periplasm]

733. Glucuronate transport in via proton symport Sitagliptin M4 (N-Carbomyl Glucuronide Conjugate), periplasmatic
   H+ [periplasm] + Sitagliptin M4 (N-Carbomyl Glucuronide Conjugate) [periplasm] -> H+ [cytoplasm] + Sitagliptin M4 (N-Carbomyl Glucuronide Conjugate) [cytoplasm]

734. beta-glucuronidase reaction product export Sitagliptin, periplasmatic
   Sitagliptin [cytoplasm] -> Sitagliptin [periplasm]

735. Sitagliptin diffusion extracellular to periplasm
   Sitagliptin [extracellular] <-> Sitagliptin [periplasm]

736. Stachyose diffusion extracellular to periplasm
   Stachyose [extracellular] <-> Stachyose [periplasm]

737. stachyose transport via ABC system (import), periplasmatic
   ATP [cytoplasm] + H2O [cytoplasm] + Stachyose [periplasm] -> ADP [cytoplasm] + H+ [cytoplasm] + phosphate [cytoplasm] + Stachyose [cytoplasm]

738. Succinate diffusion extracellular to periplasm
   Succinate [extracellular] <-> Succinate [periplasm]

739. succinate transport via proton symport, periplasmatic
   H+ [periplasm] + Succinate [periplasm] <-> H+ [cytoplasm] + Succinate [cytoplasm]

740. Sucrose diffusion extracellular to periplasm
   Sucrose [extracellular] <-> Sucrose [periplasm]

741. sucrose transport in via proton symport, periplasmatic
   H+ [periplasm] + Sucrose [periplasm] -> H+ [cytoplasm] + Sucrose [cytoplasm]

742. S-4-Hydroxywarfarin Glucuronate diffusion extracellular to periplasm
   S-4-Hydroxywarfarin Glucuronate [extracellular] <-> S-4-Hydroxywarfarin Glucuronate [periplasm]

743. Glucuronate transport in via proton symport S-4-Hydroxywarfarin Glucuronate, periplasmatic
   S-4-Hydroxywarfarin Glucuronate [periplasm] + H+ [periplasm] -> S-4-Hydroxywarfarin Glucuronate [cytoplasm] + H+ [cytoplasm]

744. beta-glucuronidase reaction product export S-4-Hydroxywarfarin, periplasmatic
   S-4-Hydroxywarfarin [cytoplasm] -> S-4-Hydroxywarfarin [periplasm]

745. S-4-Hydroxywarfarin diffusion extracellular to periplasm
   S-4-Hydroxywarfarin [extracellular] <-> S-4-Hydroxywarfarin [periplasm]

746. S-6-Hydroxywarfarin Glucuronate diffusion extracellular to periplasm
   S-6-Hydroxywarfarin Glucuronate [extracellular] <-> S-6-Hydroxywarfarin Glucuronate [periplasm]

747. Glucuronate transport in via proton symport S-6-Hydroxywarfarin Glucuronate, periplasmatic
   S-6-Hydroxywarfarin Glucuronate [periplasm] + H+ [periplasm] -> S-6-Hydroxywarfarin Glucuronate [cytoplasm] + H+ [cytoplasm]

748. beta-glucuronidase reaction product export S-6-Hydroxywarfarin, periplasmatic
   S-6-Hydroxywarfarin [cytoplasm] -> S-6-Hydroxywarfarin [periplasm]

749. S-6-Hydroxywarfarin diffusion extracellular to periplasm
   S-6-Hydroxywarfarin [extracellular] <-> S-6-Hydroxywarfarin [periplasm]

750. N-(2-Methyl-3-Chlorophenyl)-Anthranilic Acid diffusion extracellular to periplasm
   N-(2-Methyl-3-Chlorophenyl)-Anthranilic Acid [extracellular] <-> N-(2-Methyl-3-Chlorophenyl)-Anthranilic Acid [periplasm]

751. Glucuronate transport in via proton symport N-(2-Methyl-3-Chlorophenyl)-Anthranilic Acid, periplasmatic
   H+ [periplasm] + N-(2-Methyl-3-Chlorophenyl)-Anthranilic Acid [periplasm] -> H+ [cytoplasm] + N-(2-Methyl-3-Chlorophenyl)-Anthranilic Acid [cytoplasm]

752. Taurine diffusion extracellular to periplasm
   Taurine [extracellular] <-> Taurine [periplasm]

753. taurine transport via ABC system, periplasmatic, EC 3.6.3.36
   ATP [cytoplasm] + H2O [cytoplasm] + Taurine [periplasm] -> ADP [cytoplasm] + H+ [cytoplasm] + phosphate [cytoplasm] + Taurine [cytoplasm]

754. Troglitazone Glucuronide diffusion extracellular to periplasm
   Troglitazone Glucuronide [extracellular] <-> Troglitazone Glucuronide [periplasm]

755. Glucuronate transport in via proton symport Troglitazone Glucuronide, periplasmatic
   H+ [periplasm] + Troglitazone Glucuronide [periplasm] -> H+ [cytoplasm] + Troglitazone Glucuronide [cytoplasm]

756. beta-glucuronidase reaction product export Troglitazone, periplasmatic
   Troglitazone [cytoplasm] -> Troglitazone [periplasm]

757. Troglitazone diffusion extracellular to periplasm
   Troglitazone [extracellular] <-> Troglitazone [periplasm]

758. beta-glucuronidase reaction product export thiomethyl-sulphoxide-conjugate-acetaminophen, periplasmatic
   thiomethyl-sulphoxide-conjugate-acetaminophen [cytoplasm] -> thiomethyl-sulphoxide-conjugate-acetaminophen [periplasm]

759. thiomethyl-sulphoxide-conjugate-acetaminophen diffusion extracellular to periplasm
   thiomethyl-sulphoxide-conjugate-acetaminophen [extracellular] <-> thiomethyl-sulphoxide-conjugate-acetaminophen [periplasm]

760. Thymidine diffusion extracellular to periplasm
   Thymidine [extracellular] <-> Thymidine [periplasm]

761. Thymidine Transport in via Proton Symport Reversible, periplasmatic
   H+ [periplasm] + Thymidine [periplasm] <-> H+ [cytoplasm] + Thymidine [cytoplasm]

762. beta-glucuronidase reaction product export Tolfenamic Acid 1A, periplasmatic
   Tolfenamic Acid 1A [cytoplasm] -> Tolfenamic Acid 1A [periplasm]

763. Tolfenamic Acid 1A diffusion extracellular to periplasm
   Tolfenamic Acid 1A [extracellular] <-> Tolfenamic Acid 1A [periplasm]

764. beta-glucuronidase reaction product export Tolfenamic Acid 1B, periplasmatic
   Tolfenamic Acid 1B [cytoplasm] -> Tolfenamic Acid 1B [periplasm]

765. Tolfenamic Acid 1B diffusion extracellular to periplasm
   Tolfenamic Acid 1B [extracellular] <-> Tolfenamic Acid 1B [periplasm]

766. beta-glucuronidase reaction product export Tolfenamic Acid 1X, periplasmatic
   Tolfenamic Acid 1X [cytoplasm] -> Tolfenamic Acid 1X [periplasm]

767. Tolfenamic Acid 1X diffusion extracellular to periplasm
   Tolfenamic Acid 1X [extracellular] <-> Tolfenamic Acid 1X [periplasm]

768. beta-glucuronidase reaction product export Tolfenamic Acid 2A, periplasmatic
   Tolfenamic Acid 2A [cytoplasm] -> Tolfenamic Acid 2A [periplasm]

769. Tolfenamic Acid 2A diffusion extracellular to periplasm
   Tolfenamic Acid 2A [extracellular] <-> Tolfenamic Acid 2A [periplasm]

770. beta-glucuronidase reaction product export Tolfenamic Acid 2, periplasmatic
   Tolfenamic Acid 2 [cytoplasm] -> Tolfenamic Acid 2 [periplasm]

771. Tolfenamic Acid 2 diffusion extracellular to periplasm
   Tolfenamic Acid 2 [extracellular] <-> Tolfenamic Acid 2 [periplasm]

772. beta-glucuronidase reaction product export Tolfenamic Acid 3, periplasmatic
   Tolfenamic Acid 3 [cytoplasm] -> Tolfenamic Acid 3 [periplasm]

773. Tolfenamic Acid 3 diffusion extracellular to periplasm
   Tolfenamic Acid 3 [extracellular] <-> Tolfenamic Acid 3 [periplasm]

774. beta-glucuronidase reaction product export Tolfenamic Acid 4, periplasmatic
   Tolfenamic Acid 4 [cytoplasm] -> Tolfenamic Acid 4 [periplasm]

775. Tolfenamic Acid 4 diffusion extracellular to periplasm
   Tolfenamic Acid 4 [extracellular] <-> Tolfenamic Acid 4 [periplasm]

776. N-(2-Hydroxymethyl-3-Chlorophenyl)-Anthranilic Acid  diffusion extracellular to periplasm
   N-(2-Hydroxymethyl-3-Chlorophenyl)-Anthranilic Acid [extracellular] <-> N-(2-Hydroxymethyl-3-Chlorophenyl)-Anthranilic Acid [periplasm]

777. Glucuronate transport in via proton symport N-(2-Hydroxymethyl-3-Chlorophenyl)-Anthranilic Acid, periplasmatic
   H+ [periplasm] + N-(2-Hydroxymethyl-3-Chlorophenyl)-Anthranilic Acid [periplasm] -> H+ [cytoplasm] + N-(2-Hydroxymethyl-3-Chlorophenyl)-Anthranilic Acid [cytoplasm]

778. N-(2-Hydroxymethyl-3-Chloro-4-Hydroxyphenyl)-Anthranilic Acid  diffusion extracellular to periplasm
   N-(2-Hydroxymethyl-3-Chloro-4-Hydroxyphenyl)-Anthranilic Acid [extracellular] <-> N-(2-Hydroxymethyl-3-Chloro-4-Hydroxyphenyl)-Anthranilic Acid [periplasm]

779. Glucuronate transport in via proton symport N-(2-Hydroxymethyl-3-Chloro-4-Hydroxyphenyl)-Anthranilic Acid, periplasmatic
   H+ [periplasm] + N-(2-Hydroxymethyl-3-Chloro-4-Hydroxyphenyl)-Anthranilic Acid [periplasm] -> H+ [cytoplasm] + N-(2-Hydroxymethyl-3-Chloro-4-Hydroxyphenyl)-Anthranilic Acid [cytoplasm]

780. N-(2-Formyl-3-Chlorophenyl) Anthranilic Acid  diffusion extracellular to periplasm
   N-(2-Formyl-3-Chlorophenyl) Anthranilic Acid [extracellular] <-> N-(2-Formyl-3-Chlorophenyl) Anthranilic Acid [periplasm]

781. Glucuronate transport in via proton symport N-(2-Formyl-3-Chlorophenyl) Anthranilic Acid, periplasmatic
   H+ [periplasm] + N-(2-Formyl-3-Chlorophenyl) Anthranilic Acid [periplasm] -> H+ [cytoplasm] + N-(2-Formyl-3-Chlorophenyl) Anthranilic Acid [cytoplasm]

782. Tolfenamic Acid M4A diffusion extracellular to periplasm
   Tolfenamic Acid M4A [extracellular] <-> Tolfenamic Acid M4A [periplasm]

783. Glucuronate transport in via proton symport Tolfenamic Acid M4A, periplasmatic
   H+ [periplasm] + Tolfenamic Acid M4A [periplasm] -> H+ [cytoplasm] + Tolfenamic Acid M4A [cytoplasm]

784. N-(2-Methyl-3- Chloro-4-Hydroxyphenyl)-Anthranilic Acid  diffusion extracellular to periplasm
   N-(2-Methyl-3- Chloro-4-Hydroxyphenyl)-Anthranilic Acid [extracellular] <-> N-(2-Methyl-3- Chloro-4-Hydroxyphenyl)-Anthranilic Acid [periplasm]

785. Glucuronate transport in via proton symport N-(2-Methyl-3- Chloro-4-Hydroxyphenyl)-Anthranilic Acid, periplasmatic
   H+ [periplasm] + N-(2-Methyl-3- Chloro-4-Hydroxyphenyl)-Anthranilic Acid [periplasm] -> H+ [cytoplasm] + N-(2-Methyl-3- Chloro-4-Hydroxyphenyl)-Anthranilic Acid [cytoplasm]

786. Tolfenamic Acid M5A diffusion extracellular to periplasm
   Tolfenamic Acid M5A [extracellular] <-> Tolfenamic Acid M5A [periplasm]

787. Glucuronate transport in via proton symport Tolfenamic Acid M5A, periplasmatic
   H+ [periplasm] + Tolfenamic Acid M5A [periplasm] -> H+ [cytoplasm] + Tolfenamic Acid M5A [cytoplasm]

788. Tolfenamic Acid M5B diffusion extracellular to periplasm
   Tolfenamic Acid M5B [extracellular] <-> Tolfenamic Acid M5B [periplasm]

789. Glucuronate transport in via proton symport Tolfenamic Acid M5B, periplasmatic
   H+ [periplasm] + Tolfenamic Acid M5B [periplasm] -> H+ [cytoplasm] + Tolfenamic Acid M5B [cytoplasm]

790. N-(2-Methyl-3-Chloro-5-Hydroxyphenyl)-Anthranilic Acid  diffusion extracellular to periplasm
   N-(2-Methyl-3-Chloro-5-Hydroxyphenyl)-Anthranilic Acid [extracellular] <-> N-(2-Methyl-3-Chloro-5-Hydroxyphenyl)-Anthranilic Acid [periplasm]

791. Glucuronate transport in via proton symport N-(2-Methyl-3-Chloro-5-Hydroxyphenyl)-Anthranilic Acid, periplasmatic
   H+ [periplasm] + N-(2-Methyl-3-Chloro-5-Hydroxyphenyl)-Anthranilic Acid [periplasm] -> H+ [cytoplasm] + N-(2-Methyl-3-Chloro-5-Hydroxyphenyl)-Anthranilic Acid [cytoplasm]

792. beta-glucuronidase reaction product export N-(2-Methyl-3-Chloro-5-Hydroxyphenyl)-Anthranilic Acid, periplasmatic
   N-(2-Methyl-3-Chloro-5-Hydroxyphenyl)-Anthranilic Acid [cytoplasm] -> N-(2-Methyl-3-Chloro-5-Hydroxyphenyl)-Anthranilic Acid [periplasm]

793. N-(2-Carboxy-3-Chlorophenyl)-Anthranilic Acid  diffusion extracellular to periplasm
   N-(2-Carboxy-3-Chlorophenyl)-Anthranilic Acid [extracellular] <-> N-(2-Carboxy-3-Chlorophenyl)-Anthranilic Acid [periplasm]

794. Glucuronate transport in via proton symport N-(2-Carboxy-3-Chlorophenyl)-Anthranilic Acid, periplasmatic
   H+ [periplasm] + N-(2-Carboxy-3-Chlorophenyl)-Anthranilic Acid [periplasm] -> H+ [cytoplasm] + N-(2-Carboxy-3-Chlorophenyl)-Anthranilic Acid [cytoplasm]

795. N-(2-Methyl-3-Chloro-4-Metoxyphenyl)-Anthranilic Acid  diffusion extracellular to periplasm
   N-(2-Methyl-3-Chloro-4-Metoxyphenyl)-Anthranilic Acid [extracellular] <-> N-(2-Methyl-3-Chloro-4-Metoxyphenyl)-Anthranilic Acid [periplasm]

796. Glucuronate transport in via proton symport N-(2-Methyl-3-Chloro-4-Metoxyphenyl)-Anthranilic Acid, periplasmatic
   H+ [periplasm] + N-(2-Methyl-3-Chloro-4-Metoxyphenyl)-Anthranilic Acid [periplasm] -> H+ [cytoplasm] + N-(2-Methyl-3-Chloro-4-Metoxyphenyl)-Anthranilic Acid [cytoplasm]

797. beta-glucuronidase reaction product export Tolfenamic Acid, periplasmatic
   Tolfenamic Acid [cytoplasm] -> Tolfenamic Acid [periplasm]

798. Tolfenamic Acid diffusion extracellular to periplasm
   Tolfenamic Acid [extracellular] <-> Tolfenamic Acid [periplasm]

799. Telmisartan Glucuronide diffusion extracellular to periplasm
   Telmisartan Glucuronide [extracellular] <-> Telmisartan Glucuronide [periplasm]

800. Glucuronate transport in via proton symport Telmisartan Glucuronide, periplasmatic
   H+ [periplasm] + Telmisartan Glucuronide [periplasm] -> H+ [cytoplasm] + Telmisartan Glucuronide [cytoplasm]

801. beta-glucuronidase reaction product export Telmisartan, periplasmatic
   Telmisartan [cytoplasm] -> Telmisartan [periplasm]

802. Telmisartan diffusion extracellular to periplasm
   Telmisartan [extracellular] <-> Telmisartan [periplasm]

803. beta-glucuronidase reaction product export thiomethyl-conjugate-acetaminophen, periplasmatic
   thiomethyl-conjugate-acetaminophen [cytoplasm] -> thiomethyl-conjugate-acetaminophen [periplasm]

804. thiomethyl-conjugate-acetaminophen diffusion extracellular to periplasm
   thiomethyl-conjugate-acetaminophen [extracellular] <-> thiomethyl-conjugate-acetaminophen [periplasm]

805. Tolcapone N-Acetyl Amino Glucuronide diffusion extracellular to periplasm
   Tolcapone N-Acetyl Amino Glucuronide [extracellular] <-> Tolcapone N-Acetyl Amino Glucuronide [periplasm]

806. Glucuronate transport in via proton symport Tolcapone N-Acetyl Amino Glucuronide, periplasmatic
   H+ [periplasm] + Tolcapone N-Acetyl Amino Glucuronide [periplasm] -> H+ [cytoplasm] + Tolcapone N-Acetyl Amino Glucuronide [cytoplasm]

807. beta-glucuronidase reaction product export Tolcapone N-Acetyl Amino Metabolite, periplasmatic
   Tolcapone N-Acetyl Amino Metabolite [cytoplasm] -> Tolcapone N-Acetyl Amino Metabolite [periplasm]

808. Tolcapone N-Acetyl Amino Metabolite diffusion extracellular to periplasm
   Tolcapone N-Acetyl Amino Metabolite [extracellular] <-> Tolcapone N-Acetyl Amino Metabolite [periplasm]

809. Tolcapone Amine Glucuronide diffusion extracellular to periplasm
   Tolcapone Amine Glucuronide [extracellular] <-> Tolcapone Amine Glucuronide [periplasm]

810. Glucuronate transport in via proton symport Tolcapone Amine Glucuronide, periplasmatic
   H+ [periplasm] + Tolcapone Amine Glucuronide [periplasm] -> H+ [cytoplasm] + Tolcapone Amine Glucuronide [cytoplasm]

811. beta-glucuronidase reaction product export Tolcapone Amine Derivative, periplasmatic
   Tolcapone Amine Derivative [cytoplasm] -> Tolcapone Amine Derivative [periplasm]

812. Tolcapone Amine Derivative diffusion extracellular to periplasm
   Tolcapone Amine Derivative [extracellular] <-> Tolcapone Amine Derivative [periplasm]

813. Tolcapone 3-Beta-D-Glucuronide diffusion extracellular to periplasm
   Tolcapone 3-Beta-D-Glucuronide [extracellular] <-> Tolcapone 3-Beta-D-Glucuronide [periplasm]

814. Glucuronate transport in via proton symport Tolcapone 3-Beta-D-Glucuronide, periplasmatic
   H+ [periplasm] + Tolcapone 3-Beta-D-Glucuronide [periplasm] -> H+ [cytoplasm] + Tolcapone 3-Beta-D-Glucuronide [cytoplasm]

815. beta-glucuronidase reaction product export Tolcapone, periplasmatic
   Tolcapone [cytoplasm] -> Tolcapone [periplasm]

816. Tolcapone diffusion extracellular to periplasm
   Tolcapone [extracellular] <-> Tolcapone [periplasm]

817. beta-glucuronidase reaction product export Tempol Hydroxylamine, periplasmatic
   Tempol Hydroxylamine [cytoplasm] -> Tempol Hydroxylamine [periplasm]

818. Tempol Hydroxylamine diffusion extracellular to periplasm
   Tempol Hydroxylamine [extracellular] <-> Tempol Hydroxylamine [periplasm]

819. Tempol 1-O-Glucuronide And 4-O-Glucoside diffusion extracellular to periplasm
   Tempol 1-O-Glucuronide And 4-O-Glucoside [extracellular] <-> Tempol 1-O-Glucuronide And 4-O-Glucoside [periplasm]

820. Glucuronate transport in via proton symport Tempol 1-O-Glucuronide And 4-O-Glucoside, periplasmatic
   H+ [periplasm] + Tempol 1-O-Glucuronide And 4-O-Glucoside [periplasm] -> H+ [cytoplasm] + Tempol 1-O-Glucuronide And 4-O-Glucoside [cytoplasm]

821. Tempol 4-O-Glucuronide diffusion extracellular to periplasm
   Tempol 4-O-Glucuronide [extracellular] <-> Tempol 4-O-Glucuronide [periplasm]

822. Glucuronate transport in via proton symport Tempol 4-O-Glucuronide, periplasmatic
   H+ [periplasm] + Tempol 4-O-Glucuronide [periplasm] -> H+ [cytoplasm] + Tempol 4-O-Glucuronide [cytoplasm]

823. beta-glucuronidase reaction product export Tempol 4-O-Glucoside, periplasmatic
   Tempol 4-O-Glucoside [cytoplasm] -> Tempol 4-O-Glucoside [periplasm]

824. Tempol 4-O-Glucoside diffusion extracellular to periplasm
   Tempol 4-O-Glucoside [extracellular] <-> Tempol 4-O-Glucoside [periplasm]

825. Trehalose diffusion extracellular to periplasm
   Trehalose [extracellular] <-> Trehalose [periplasm]

826. trehalose  transport via ABC system, periplasmatic
   ATP [cytoplasm] + H2O [cytoplasm] + Trehalose [periplasm] -> ADP [cytoplasm] + H+ [cytoplasm] + phosphate [cytoplasm] + Trehalose [cytoplasm]

827. thiomethyl-sulphoxide-acetaminophen-glucuronide diffusion extracellular to periplasm
   thiomethyl-sulphoxide-acetaminophen-glucuronide [extracellular] <-> thiomethyl-sulphoxide-acetaminophen-glucuronide [periplasm]

828. Glucuronate transport in via proton symport thiomethyl-sulphoxide-acetaminophen-glucuronide, periplasmatic
   H+ [periplasm] + thiomethyl-sulphoxide-acetaminophen-glucuronide [periplasm] -> H+ [cytoplasm] + thiomethyl-sulphoxide-acetaminophen-glucuronide [cytoplasm]

829. uracil diffusion extracellular to periplasm
   uracil [extracellular] <-> uracil [periplasm]

830. uracil transport in via proton symport, periplasmatic
   H+ [periplasm] + uracil [periplasm] -> H+ [cytoplasm] + uracil [cytoplasm]

831. Uridine diffusion extracellular to periplasm
   Uridine [extracellular] <-> Uridine [periplasm]

832. Uridine Transport in via Proton Symport Reversible, periplasmatic
   H+ [periplasm] + Uridine [periplasm] <-> H+ [cytoplasm] + Uridine [cytoplasm]

833. Xanthine diffusion extracellular to periplasm
   Xanthine [extracellular] <-> Xanthine [periplasm]

834. xanthine transport in via proton symport, periplasmatic
   H+ [periplasm] + Xanthine [periplasm] -> H+ [cytoplasm] + Xanthine [cytoplasm]

835. aldehydo-D-xylose diffusion extracellular to periplasm
   aldehydo-D-xylose [extracellular] <-> aldehydo-D-xylose [periplasm]

836. D-xylose transport via ABC system, periplasmatic
   ATP [cytoplasm] + H2O [cytoplasm] + aldehydo-D-xylose [periplasm] -> ADP [cytoplasm] + H+ [cytoplasm] + phosphate [cytoplasm] + aldehydo-D-xylose [cytoplasm]

837. D-Xylose Reversible Transport, periplasmatic
   aldehydo-D-xylose [periplasm] <-> aldehydo-D-xylose [cytoplasm]

838. Zinc diffusion extracellular to periplasm
   Zinc [extracellular] <-> Zinc [periplasm]

839. zinc transport via ABC system, periplasmatic, EC 3.6.3.5
   ATP [cytoplasm] + H2O [cytoplasm] + Zinc [periplasm] -> ADP [cytoplasm] + H+ [cytoplasm] + phosphate [cytoplasm] + Zinc [cytoplasm]

Subsystem: Transport, periplasmatic